One subsystem of Phaseolus_vulgaris_SEED_model (dengxiao01/model_contorl), a genome-scale metabolic model of Phaseolus vulgaris: 3 reactions and 7 genes.
The model file names no subsystems; reactions are grouped by the subsystem or pathway that their identifiers have in BiGG, VMH, KEGG or MetaCyc, so a group may be only a fragment of its pathway.

reaction | equation | compartment | EC | gene rule | PMID
RXN-9555 | H2O + Cis-vaccenoyl-ACPs ⇌ H+ + ACP + (11Z)-octadec-11-enoate | stroma_0 | 3.1.2.14 | Phvul.009G200200.1 or Phvul.003G176200.1 or Phvul.008G130800.1 | -
FabF_d0 | CO2 + ACP + 3-oxo-cis-vaccenoyl-ACPs → Malonyl-acyl-carrierprotein- + O-(S-9Z-hexadecenoylpantetheine-4'-phosphoryl)-L-serine residue | stroma_0 | 2.3.1.179 | Phvul.002G194300.1 or Phvul.002G300400.1 | -
1.3.1.9-RXN | NAD + Cis-vaccenoyl-ACPs ⇌ NADH + H+ + a ( 2-trans-11-cis)-octadeca-2,11-dienoyl-[acyl-carrier protein] | stroma_0 | 1.3.1.9 | Phvul.011G030400.1 or Phvul.008G134300.1 | -

Genes: Phvul.002G194300.1, Phvul.002G300400.1, Phvul.009G200200.1, Phvul.003G176200.1, Phvul.008G130800.1, Phvul.011G030400.1, Phvul.008G134300.1

Subsystem: cis-vaccenate biosynthesis